Organism: Mus musculus
Category: Metabolic
Propagated by homology from PW020778

## Reactions among these elements
1. Dihydroxyacetone phosphate + NADH => Glycerol 3-phosphate + NAD; enzyme: Glycerol-3-phosphate dehydrogenase [NAD(+)], cytoplasmic (Gpd1)
2. Docosanoyl-CoA + Glycerol 3-phosphate => Coenzyme A + LysoPA(22:0/0:0); enzyme: Glycerol-3-phosphate acyltransferase (Gpam)
3. LysoPA(22:0/0:0) + Adrenoyl-CoA => Coenzyme A + PA(22:0/22:4(7Z,10Z,13Z,16Z)); enzyme: 1-Acyl-sn-glycerol-3-phosphate acyltransferase (Agpat2)
4. PA(22:0/22:4(7Z,10Z,13Z,16Z)) + Water => DG(22:0/22:4(7Z,10Z,13Z,16Z)/0:0) + Phosphate; enzyme: Phosphatidate phosphatase (Lpin1)
5. DG(22:0/22:4(7Z,10Z,13Z,16Z)/0:0) + Meadoyl-CoA => TG(22:0/22:4(7Z,10Z,13Z,16Z)/20:3(5Z,8Z,11Z)) + Coenzyme A; enzyme: Diacylglycerol O-acyltransferase

## Proteins
Glycerol-3-phosphate dehydrogenase [NAD(+)], cytoplasmic (Gpd1, P13707)

## Metabolites
Adrenoyl-CoA; Coenzyme A; DG(22:0/22:4(7Z,10Z,13Z,16Z)/0:0); Dihydroxyacetone phosphate; Docosanoyl-CoA; Glycerol 3-phosphate; Hydrogen Ion; LysoPA(22:0/0:0); Meadoyl-CoA; NAD; NADH; PA(22:0/22:4(7Z,10Z,13Z,16Z)); Phosphate; TG(22:0/22:4(7Z,10Z,13Z,16Z)/20:3(5Z,8Z,11Z)); Water

## Description
A triglyceride (TG, triacylglycerol, TAG, or triacylglyceride) is an ester derived from glycerol and three fatty acids. Triglycerides are the main constituents of body fat in humans and other animals, as well as vegetable fat. They are also present in the blood to enable the bidirectional transference of adipose fat and blood glucose from the liver, and are a major component of human skin oils. (Wikipedia) De novo biosynthesis of triglycerides is also known as the phosphatidic acid pathway, and it is mainly associated with the liver and adipose tissue. All membrane-localized enzymes are coloured dark green in the image. First, dihydroxyacetone phosphate (or glycerone phosphate) from glycolysis is used by the cytosolic enzyme glycerol-3-phosphate dehydrogenase [NAD(+)] to synthesize sn-glycerol 3-phosphate. Second, the mitochondrial outer membrane enzyme glycerol-3-phosphate acyltransferase esterifies an acyl-group to the sn-1 position of sn-glycerol 3-phosphate to form 1-acyl-sn-glycerol 3-phosphate (lysophosphatidic acid or LPA). The next three steps are localized to the endoplasmic reticulum membrane. The enzyme 1-acyl-sn-glycerol-3-phosphate acyltransferase converts LPA into phosphatidic acid (1,2-diacyl-sn-glycerol 3-phosphate) by esterifying an acyl-group to the sn-2 position of the glycerol backbone. Next, magnesium-dependent phosphatidate phosphatase catalyzes the conversion of phosphatidic acid into diacylglycerol. Last, the enzyme diacylglycerol O-acyltransferase synthesizes triacylglycerol from diacylglycerol and a fatty acyl-CoA.

Pathway: De Novo Triacylglycerol Biosynthesis TG(22:0/22:4(7Z,10Z,13Z,16Z)/20:3(5Z,8Z,11Z)) (PW135945)